One subsystem of SRR9275310.asm1 (Gibbons-Lab/2021_microbiome_course_data), a genome-scale metabolic model of an organism or community that the file does not name: 4 reactions and 3 genes.
The model file names no subsystems; reactions are grouped by the subsystem or pathway that their identifiers have in BiGG, VMH, KEGG or MetaCyc, so a group may be only a fragment of its pathway.

- 5-amino-1-(5-phospho-D-ribosyl)imidazole + 2 H+ → 4-Amino-5-hydroxymethyl-2-methylpyrimidine + Glycolaldehyde + Phosphate in the cytosol. 4 amino 5 hydroxymethyl 2 methylpyrimidine synthetase, encoded by k141_1967_99.
- L-Cysteine + 1-deoxy-D-xylulose + Oxidized ferredoxin + L-Tyrosine → 4-Hydroxy-benzyl alcohol + 4-Methyl-5-(2-hydroxyethyl)-thiazole + CO2 + Reduced ferredoxin + H2O + 2 H+ + Ammonium + Pyruvate in the cytosol. Thiazole synthesis from xylulose, encoded by k141_1967_100.
- ATP + Thiamin → AMP + H+ + Thiamine diphosphate in the cytosol. Thiamine diphosphokinase (EC 2.7.6.2), encoded by k141_1867_55.
- H2O + Thiamin → 4-Amino-5-hydroxymethyl-2-methylpyrimidine + 4-Methyl-5-(2-hydroxyethyl)-thiazole + H+ in the cytosol. Thiaminase (EC 3.5.99.2), no gene assigned.

Subsystem: Thiamine metabolism